AGORA 1.03 Bifidobacterium longum longum JDM301: Pyrimidine catabolism
Organism: Bifidobacterium longum longum JDM301
8 reactions and 4 genes.

1. Cytosine Deaminase, EC 3.5.4.1
   cytosine + H2O + H+ => Ammonium + uracil  (cytosol)
   Genes: 759350.9.peg.1510

2. DUTP Diphosphatase, EC 3.6.1.-, 3.6.1.23, 3.6.1.9
   dUTP + H2O => dUMP + H+ + Diphosphate  (cytosol)
   Genes: 759350.9.peg.1199

3. 5-Nucleotidase (dUMP), EC 3.1.3.5, 3.1.3.89
   dUMP + H2O => Deoxyuridine + phosphate  (cytosol)
   Genes: 759350.9.peg.1494 or 759350.9.peg.1505

4. 5-Methylcytosine aminohydrolase
   5-Methylcytosine + H2O + H+ => Ammonium + Thymine  (cytosol)
   Genes: 759350.9.peg.1510

5. 5-Nucleotidase (UMP), EC 3.1.3.5
   H2O + UMP => phosphate + Uridine  (cytosol)
   Genes: 759350.9.peg.1494 or 759350.9.peg.1505

6. 5-Nucleotidase (dCMP), EC 3.1.3.5, 3.1.3.89
   dCMP + H2O => Deoxycytidine + phosphate  (cytosol)
   Genes: 759350.9.peg.1494 or 759350.9.peg.1505

7. 5-Nucleotidase (CMP), EC 3.1.3.5, 3.1.3.91
   CMP + H2O => Cytidine + phosphate  (cytosol)
   Genes: 759350.9.peg.1494 or 759350.9.peg.1505

8. 5-Nucleotidase (dTMP), EC 3.1.3.35, 3.1.3.5, 3.1.3.89
   dTMP + H2O => phosphate + Thymidine  (cytosol)
   Genes: 759350.9.peg.1494 or 759350.9.peg.1505